One subsystem of GCF_000154205.1_ASM15420v1_genomic (zimmmermann-kogadeeva-group/GEMsembler), a genome-scale metabolic model of an organism or community that the file does not name: 4 reactions and 1 gene.

reaction | equation | compartment | EC | gene rule | PMID
AMP:diphosphate phospho-D-ribosyltransferase | PRPP + Adenine → H+ + AMP + PPi | cytosol | 2.4.2.7 | NZ_DS362239.1_207754_208275 | -
GMP:diphosphate 5-phospho-alpha-D-ribosyltransferase | PRPP + Guanine → H+ + PPi + GMP | cytosol | 2.4.2.7 | NZ_DS362239.1_207754_208275 | -
1-(5'-Phosphoribosyl)-5-amino-4-imidazolecarboxamide:pyrophosphate phosphoribosyltransferase | PRPP + 5-Amino-4-imidazolecarboxyamide → H+ + PPi + AICAR | cytosol | 2.4.2.7 | NZ_DS362239.1_207754_208275 | -
adenine phosphoribosyltransferase | H+ + PPi + AICAR ⇌ PRPP + C04051 | cytosol | 2.4.2.7 | NZ_DS362239.1_207754_208275 | -

Subsystem: (aminomethyl)phosphonate degradation